SRR9220006.asm1 (Gibbons-Lab/2021_microbiome_course_data): Exchange and demand reactions
Organism: an organism or community that the file does not name
250 reactions.

Boundary reactions, cytosol, leaves the system: 2-Octaprenyl-6-hydroxyphenol; P-Cresol; Aminoacetaldehyde; Lipoate (protein bound).
Boundary reactions, extracellular space, both ways: (R)-Propane-1,2-diol; (S)-Propane-1,2-diol; 1,4-alpha-D-glucan; 2,5-diketo-D-gluconate; 2-Dehydro-3-deoxy-D-gluconate; 2-Dehydro-D-gluconate; 2 Hydroxymethyl phenol; N 2 methyl 3 5 dinitrophenyl 4 methyl 3 5 dinitroaniline; 2 methylpropanoic acid; 2-Phosphoglycolate; 3,4-Dihydroxybenzoate; N N bis 3 5 dinitrotolyl amine; 3 AMP; 3 CMP; Guanosine 3 phosphate; 3 methylbutanoic acid; 3-Oxoadipate; 3 UMP; 4-Aminobutanoate; 4-Amino-5-hydroxymethyl-2-methylpyrimidine; 4-Hydroxy-benzyl alcohol; 4-Hydroxybenzoate; Trans 4 Hydroxy L proline; 4 Oxopentanoate; 5-Dehydro-D-gluconate; 5'-deoxyribose; L-alanine-L-glutamate; Alpha L Arabinan; L-Cysteate; 3 Hydroxy 4Z decenic acid; 3 hydroxyoctanoic acid; 3 Hydroxypentanoic acid; D-Arabitol; L Arabinitol; Acetoacetate; Acetaldehyde; N-Acetyl-D-glucosamine; N-Acetyl-D-mannosamine; N-Acetylneuraminate; R Acetoin; Acetamide; Adenine; Adenosine; 2-Oxoglutarate; Beta-Alanine; Ala L asp L; Ala L glu L; D-Alanine; L-Alanine; AMP; N-Acetyl-D-glucosamine(anhydrous)N-Acetylmuramic acid; L-Arabinose; Alpha-L-Arabinan (3 subunits); Arbutin; L-Arginine; L-Ascorbate; L-Asparagine; L-Aspartate; Biotin; Benzyl alcohol; Calcium; Cellobiose; Cys Gly; Choline; Choline sulfate; N,N'-diacetylchitobiose; Citrate; Chloride; CMP; CO2; Carbon monoxide; Coenzyme A; Co2+; Creatine cytosol; L-Carnitine; Creatinine; Copper; L-Cysteine; Dextrin; 4,5-dihydroxy-2,3-pentanedione; Deoxyribose; 1-deoxy-D-xylulose; Enterochelin; Ethanolamine; Fe2+; Iron (Fe3+); Fe(III)dicitrate; Ferrypyoverdine P putida KT2440 specific; Fe-enterobactin; Folate; D-Fructose; L-fuculose; D-Glucose 1-phosphate; Sn-Glycero-3-phosphocholine; Sn-Glycero-3-phosphoethanolamine; Glycerophosphoglycerol; Sn-Glycero-3-phospho-1-inositol; Glycerophosphoserine; Beta D-Galactose; D-Galactose; Galactomannan(n=4 repeat units mannose, alpha-1,4 man); Galactomannan(n=6 repeat units mannose, alpha-1,4 man); Galactitol; D-Glucosamine; Glycolaldehyde; D-Glucose; Alpha D-glucose; Glucomannan (n=4 repeat units, glc beta-1,4 man); Glucomannan (n=6 repeat units, glc beta-1,4 man); D-Glucarate; L-Glutamine; L-Glutamate; Beta-1,3/1,4-glucan (Barley, n=4, Glc beta1->3,4 Glc); Beta-1,3/1,4-glucan (Barley, n=6, Glc beta1->3,4 Glc); Glutarate; Gly asn L; Gly asp L; Glycine; Gly glu L; Gly pro L C7H12N2O3; D-Glyceraldehyde; Glycine betaine; Glycerol 2-phosphate; Glycerol 3-phosphate; Glycerol; Glycolate; GMP; Guanosine; Reduced glutathione; Guanine; H2O; Hydrogen sulfide; H+; Bicarbonate; L-Histidine; Hydroquinone; Hexanoate (n-C6:0); Hypoxanthine; Isobutanol; L-Isoleucine; Myo-Inositol; Iron bound extracellular staphyloferrin A; Iron bound extracellular staphyloferrin B; Potassium; Lactose; L-Leucine; Lipoate; Laminaribiose; L-Lysine; D-Malate.
Boundary reactions, extracellular space, both ways: Maltose; Maltoheptaose; Maltohexaose; Maltotriose; Maltotetraose; D-Mannose; Mannobiose (beta-1,4); Mannotriose (beta-1,4); Mannotetraose; Melibiose; Methanol; Met L ala L C8H16N2O3S; D-Methionine; L-Methionine; L methionine R oxide; L Methionine S oxide; L-methionine-R-sulfoxide; L-Methionine Sulfoxide; Magnesium; S-Methyl-L-methionine; Manganese; D-Mannitol; Molybdate; Methanesulfonate; Nicotinamide; Ammonium; Nitrite; Nitrate; O2; Octadecenoate (n-C18:1); Ornithine; Phenylacetaldehyde; Phenylethyl alcohol; Phenethylamine; L-Phenylalanine; Protoheme; Phosphate; Propionate (n-C3:0); Propanoyl phosphate; Diphosphate; Phosphonate; L-Proline; Proline-histidine-glutamine tripeptide; O-Phospho-L-serine; Putrescine; Pyoverdine P putida specific; Pyruvate; Alpha-D-Ribose 5-phosphate; Raffinose; Ribitol; D-Ribose; Riboflavin C17H20N4O6; L-Rhamnose; Sulfur; Salmochelin-S4; Salmochelin-S4-Fe-III; Salicin; D-Sorbitol; Selenate; D-Serine; L-Serine; Serine-glutamine-glycine tripeptide; Shikimate; Selenite; Sulfite; Sulfate; Spermidine; Staphyloferrin A; Staphyloferrin B; Succinate; Sucrose; L-tartrate; Taurine; Tetrathionate; Thiamin; L-Threonine; L-Threonine O-3-phosphate; 2 4 6 Trinitrotoluene; Trehalose; L-Tryptophan; Thiosulfate; L-Tyrosine; Undecaprenyl diphosphate; Undecaprenyl phosphate; UMP; Uracil; Urate; Urea; Uridine; L-Valine; Xanthine; Xylotriose; D-Xylose; Xylan (4 backbone units, 1 glcur side chain); Xylobiose; Zinc.